Ochrobactrum_A_rhizosphaerae_MAG_03_testmultiplegenomes (TheMEMOLab/SalmonMicrobialGenomeAtlas_SMGA): Exchange/demand reaction
Organism: an organism or community that the file does not name
108 reactions and 64 genes.

1. Demand for ATP, Cytosolic (DM_atp_c_)
   ATP + Water => ADP + proton + hydrogenphosphate  (cytosol)

2. DNA replication (dreplication)
   => DNA replication  (cytosol)
   Genes: Ochrobactrum_A_rhizosphaerae_MAG_03__testmultiplegenomes.RAST.CDS.3087 or (Ochrobactrum_A_rhizosphaerae_MAG_03__testmultiplegenomes.RAST.CDS.1914 and Ochrobactrum_A_rhizosphaerae_MAG_03__testmultiplegenomes.RAST.CDS.241 and Ochrobactrum_A_rhizosphaerae_MAG_03__testmultiplegenomes.RAST.CDS.3069 and Ochrobactrum_A_rhizosphaerae_MAG_03__testmultiplegenomes.RAST.CDS.470 and (Ochrobactrum_A_rhizosphaerae_MAG_03__testmultiplegenomes.RAST.CDS.1851 or Ochrobactrum_A_rhizosphaerae_MAG_03__testmultiplegenomes.RAST.CDS.1614) and Ochrobactrum_A_rhizosphaerae_MAG_03__testmultiplegenomes.RAST.CDS.1053 and Ochrobactrum_A_rhizosphaerae_MAG_03__testmultiplegenomes.RAST.CDS.2239 and Ochrobactrum_A_rhizosphaerae_MAG_03__testmultiplegenomes.RAST.CDS.680 and Ochrobactrum_A_rhizosphaerae_MAG_03__testmultiplegenomes.RAST.CDS.3637 and Ochrobactrum_A_rhizosphaerae_MAG_03__testmultiplegenomes.RAST.CDS.69 and Ochrobactrum_A_rhizosphaerae_MAG_03__testmultiplegenomes.RAST.CDS.401 and Ochrobactrum_A_rhizosphaerae_MAG_03__testmultiplegenomes.RAST.CDS.765 and Ochrobactrum_A_rhizosphaerae_MAG_03__testmultiplegenomes.RAST.CDS.766) or Ochrobactrum_A_rhizosphaerae_MAG_03__testmultiplegenomes.RAST.CDS.2352 or Ochrobactrum_A_rhizosphaerae_MAG_03__testmultiplegenomes.RAST.CDS.10

3. Protein biosynthesis (pbiosynthesis)
   => Protein biosynthesis  (cytosol)
   Genes: (Ochrobactrum_A_rhizosphaerae_MAG_03__testmultiplegenomes.RAST.CDS.866 and Ochrobactrum_A_rhizosphaerae_MAG_03__testmultiplegenomes.RAST.CDS.3231 and Ochrobactrum_A_rhizosphaerae_MAG_03__testmultiplegenomes.RAST.CDS.933 and Ochrobactrum_A_rhizosphaerae_MAG_03__testmultiplegenomes.RAST.CDS.3229 and (Ochrobactrum_A_rhizosphaerae_MAG_03__testmultiplegenomes.RAST.CDS.1425 or Ochrobactrum_A_rhizosphaerae_MAG_03__testmultiplegenomes.RAST.CDS.2649) and Ochrobactrum_A_rhizosphaerae_MAG_03__testmultiplegenomes.RAST.CDS.3232 and Ochrobactrum_A_rhizosphaerae_MAG_03__testmultiplegenomes.RAST.CDS.2209 and Ochrobactrum_A_rhizosphaerae_MAG_03__testmultiplegenomes.RAST.CDS.1485 and Ochrobactrum_A_rhizosphaerae_MAG_03__testmultiplegenomes.RAST.CDS.806 and Ochrobactrum_A_rhizosphaerae_MAG_03__testmultiplegenomes.RAST.CDS.3230 and Ochrobactrum_A_rhizosphaerae_MAG_03__testmultiplegenomes.RAST.CDS.2017 and Ochrobactrum_A_rhizosphaerae_MAG_03__testmultiplegenomes.RAST.CDS.3585 and Ochrobactrum_A_rhizosphaerae_MAG_03__testmultiplegenomes.RAST.CDS.1486 and Ochrobactrum_A_rhizosphaerae_MAG_03__testmultiplegenomes.RAST.CDS.761 and Ochrobactrum_A_rhizosphaerae_MAG_03__testmultiplegenomes.RAST.CDS.664 and Ochrobactrum_A_rhizosphaerae_MAG_03__testmultiplegenomes.RAST.CDS.787 and Ochrobactrum_A_rhizosphaerae_MAG_03__testmultiplegenomes.RAST.CDS.3588 and Ochrobactrum_A_rhizosphaerae_MAG_03__testmultiplegenomes.RAST.CDS.474 and Ochrobactrum_A_rhizosphaerae_MAG_03__testmultiplegenomes.RAST.CDS.2338 and Ochrobactrum_A_rhizosphaerae_MAG_03__testmultiplegenomes.RAST.CDS.2801 and (Ochrobactrum_A_rhizosphaerae_MAG_03__testmultiplegenomes.RAST.CDS.965 or Ochrobactrum_A_rhizosphaerae_MAG_03__testmultiplegenomes.RAST.CDS.918) and Ochrobactrum_A_rhizosphaerae_MAG_03__testmultiplegenomes.RAST.CDS.770 and Ochrobactrum_A_rhizosphaerae_MAG_03__testmultiplegenomes.RAST.CDS.242 and Ochrobactrum_A_rhizosphaerae_MAG_03__testmultiplegenomes.RAST.CDS.2207 and Ochrobactrum_A_rhizosphaerae_MAG_03__testmultiplegenomes.RAST.CDS.3587 and Ochrobactrum_A_rhizosphaerae_MAG_03__testmultiplegenomes.RAST.CDS.1263 and Ochrobactrum_A_rhizosphaerae_MAG_03__testmultiplegenomes.RAST.CDS.3054 and Ochrobactrum_A_rhizosphaerae_MAG_03__testmultiplegenomes.RAST.CDS.1262 and Ochrobactrum_A_rhizosphaerae_MAG_03__testmultiplegenomes.RAST.CDS.848 and Ochrobactrum_A_rhizosphaerae_MAG_03__testmultiplegenomes.RAST.CDS.1986 and Ochrobactrum_A_rhizosphaerae_MAG_03__testmultiplegenomes.RAST.CDS.2398 and Ochrobactrum_A_rhizosphaerae_MAG_03__testmultiplegenomes.RAST.CDS.629 and Ochrobactrum_A_rhizosphaerae_MAG_03__testmultiplegenomes.RAST.CDS.583 and Ochrobactrum_A_rhizosphaerae_MAG_03__testmultiplegenomes.RAST.CDS.1909 and Ochrobactrum_A_rhizosphaerae_MAG_03__testmultiplegenomes.RAST.CDS.49 and Ochrobactrum_A_rhizosphaerae_MAG_03__testmultiplegenomes.RAST.CDS.982 and Ochrobactrum_A_rhizosphaerae_MAG_03__testmultiplegenomes.RAST.CDS.1512 and Ochrobactrum_A_rhizosphaerae_MAG_03__testmultiplegenomes.RAST.CDS.904 and Ochrobactrum_A_rhizosphaerae_MAG_03__testmultiplegenomes.RAST.CDS.2179 and Ochrobactrum_A_rhizosphaerae_MAG_03__testmultiplegenomes.RAST.CDS.569) or Ochrobactrum_A_rhizosphaerae_MAG_03__testmultiplegenomes.RAST.CDS.2717

4. RNA transcription (rtranscription)
   => RNA transcription  (cytosol)
   Genes: Ochrobactrum_A_rhizosphaerae_MAG_03__testmultiplegenomes.RAST.CDS.3142 and Ochrobactrum_A_rhizosphaerae_MAG_03__testmultiplegenomes.RAST.CDS.864 and Ochrobactrum_A_rhizosphaerae_MAG_03__testmultiplegenomes.RAST.CDS.3115 and Ochrobactrum_A_rhizosphaerae_MAG_03__testmultiplegenomes.RAST.CDS.2324

Boundary reactions, cytosol, leaves the system: 5-deoxyribose; KDO(2)-lipid IV(A) with laurate.

Boundary reactions, extracellular space, both ways: 1,2-Diacyl-sn-glycerol (dioctadecanoyl, n-C18:0); 4-hydroxybenzoate; Acetaldehyde; N-acetyl-D-glucosamine; Adenosylcobalamin; D-alanine; D-Alanyl-D-alanine; Allantoin; L-arabinose; Arbutin; L-arginine; L-asparagine; L-aspartate; Biotin; benzoate; Benzamide; calcium(2+); Cob(I)alamin; Cadmium; L-cysteinylglycine; Chloride; Carbon dioxide; Co2+; cytosine; Cu2+; Ethanol; Fe2+; Fe3+; Ferrichrome; Folate; D-Fructose; Fumarate; D-Galactose; galactitol; D-Glucosamine; D-glucose; L-glutamine; L-glutamate; Glycine; glycine betaine; Glycerol; Glycerol 3-phosphate; Gly-Cys; Reduced glutathione; proton; Water; Hg2+; L-histidine; L-isoleucine; potassium; L-lactate; L-leucine; L-lysine; D-Malate; Maltose; Maltohexaose; maltotriose; D-Mannose; D-Methionine; L-methionine; L-methionine-R-sulfoxide; L-Methionine Sulfoxide; magnesium; Mn2+; D-Mannitol; Sodium; Nicotinate; Ammonium; nickel; O2; Ornithine; oxalate(2-); Lead; L-phenylalanine; Protoheme; hydrogenphosphate; (R)-Pantothenate; Phosphonate; L-proline; Putrescine; Pyridoxal; Riboflavin; Salicin; D-glucitol; D-serine; L-serine; Siroheme; sulfate; Spermidine; Succinate; Sucrose; Taurine; Thiamin; Thymine; Trehalose; L-tryptophan; thiosulfate(2-); uracil; L-valine; aldehydo-D-xylose; Zinc.

Boundary reactions, cytosol, both ways: Produced biomass.